Valine, leucine, and isoleucine metabolism in Clostridium aerotolerans DSM 5434
Subsystem of EMBL GEMs Clostridium aerotolerans DSM 5434, a genome-scale metabolic model of Clostridium aerotolerans DSM 5434. It holds 15 reactions and 13 genes.
The model file names no subsystems; reactions are grouped by the subsystem or pathway that their identifiers have in BiGG, VMH, KEGG or MetaCyc, so a group may be only a fragment of its pathway.

reaction | equation | compartment | EC | gene rule | PMID
ACHBS: 2-aceto-2-hydroxybutanoate synthase | 2-Oxobutanoate + H+ + Pyruvate -> (S)-2-Aceto-2-hydroxybutanoate + CO2 | cytosol | 2.2.1.6 | WP_024836078.1 and WP_026892123.1 | -
KARA2: Ketol-acid reductoisomerase (2-Acetolactate) | (S)-2-Aceto-2-hydroxybutanoate + H+ + NADPH <-> (R)-2,3-Dihydroxy-3-methylpentanoate + NADP+ | cytosol | 1.1.1.86 | WP_026890700.1 | -
DHAD2: Dihydroxy-acid dehydratase (2,3-dihydroxy-3-methylpentanoate) | (R)-2,3-Dihydroxy-3-methylpentanoate -> (S)-3-Methyl-2-oxopentanoate + H2O | cytosol | 4.2.1.9 | WP_026889975.1 or WP_026892122.1 | -
ILETA: Isoleucine transaminase | 2-Oxoglutarate + L-Isoleucine <-> (S)-3-Methyl-2-oxopentanoate + L-Glutamate | cytosol | 2.6.1.42 | WP_026890784.1 or WP_034599802.1 | -
LEUTA: Leucine transaminase | 2-Oxoglutarate + L-Leucine <-> 4-Methyl-2-oxopentanoate + L-Glutamate | cytosol | 2.6.1.67 | WP_026890784.1 | -
LEUTAi: Leucine transaminase (irreversible) | 4-Methyl-2-oxopentanoate + L-Glutamate -> 2-Oxoglutarate + L-Leucine | cytosol | 2.6.1.67 | WP_034599802.1 | -
VALTA: Valine transaminase | 2-Oxoglutarate + L-Valine <-> 3-Methyl-2-oxobutanoate + L-Glutamate | cytosol | 2.6.1.6 | WP_026890784.1 or WP_034599802.1 | -
IPPS: 2-isopropylmalate synthase | 3-Methyl-2-oxobutanoate + Acetyl-CoA + H2O -> 3-Carboxy-3-hydroxy-4-methylpentanoate + CoA + H+ | cytosol | 2.3.3.13 | WP_026891205.1 or WP_026892503.1 or WP_026892758.1 | -
IPPMIb: 2-isopropylmalate hydratase | 2-Isopropylmaleate + H2O <-> 3-Carboxy-3-hydroxy-4-methylpentanoate | cytosol | 4.2.1.33 | WP_026890697.1 and WP_026890698.1 | -
ACLS: Acetolactate synthase | H+ + 2 Pyruvate -> (S)-2-Acetolactate + CO2 | cytosol | 2.2.1.6 | WP_026892123.1 or (WP_024836078.1 and WP_026892123.1) | -
KARA1: Ketol-acid reductoisomerase (2,3-dihydroxy-3-methylbutanoate) | (R)-2,3-Dihydroxy-3-methylbutanoate + NADP+ <-> (S)-2-Acetolactate + H+ + NADPH | cytosol | 1.1.1.86 | WP_026890700.1 | -
DHAD1: Dihydroxy-acid dehydratase (2,3-dihydroxy-3-methylbutanoate) | (R)-2,3-Dihydroxy-3-methylbutanoate -> 3-Methyl-2-oxobutanoate + H2O | cytosol | 4.2.1.9 | WP_026889975.1 or WP_026892122.1 | -
IPMD: 3-isopropylmalate dehydrogenase | 3-Carboxy-2-hydroxy-4-methylpentanoate + NAD+ -> 3-Carboxy-4-methyl-2-oxopentanoate + H+ + NADH | cytosol | 1.1.1.85 | WP_026892121.1 | -
OMCDC: 2-Oxo-4-methyl-3-carboxypentanoate decarboxylation | 3-Carboxy-4-methyl-2-oxopentanoate + H+ -> 4-Methyl-2-oxopentanoate + CO2 | cytosol | 1.1.1.85 | WP_026892121.1 (can also be spontaneous) | -
IPPMIa: 3-isopropylmalate dehydratase | 3-Carboxy-2-hydroxy-4-methylpentanoate <-> 2-Isopropylmaleate + H2O | cytosol | 4.2.1.33 | WP_026890697.1 and WP_026890698.1 | -